Organism: Bos taurus
Category: Metabolite Pathway / Metabolic
Propagated by homology from SMP0022448

Summary:
A triglyceride (TG, triacylglycerol, TAG, or triacylglyceride) is an ester derived from glycerol and three fatty acids. Triglycerides are the main constituents of body fat in humans and other animals, as well as vegetable fat. They are also present in the blood to enable the bidirectional transference of adipose fat and blood glucose from the liver, and are a major component of human skin oils. (Wikipedia) De novo biosynthesis of triglycerides is also known as the phosphatidic acid pathway, and it is mainly associated with the liver and adipose tissue. All membrane-localized enzymes are coloured dark green in the image. First, dihydroxyacetone phosphate (or glycerone phosphate) from glycolysis is used by the cytosolic enzyme glycerol-3-phosphate dehydrogenase [NAD(+)] to synthesize sn-glycerol 3-phosphate. Second, the mitochondrial outer membrane enzyme glycerol-3-phosphate acyltransferase esterifies an acyl-group to the sn-1 position of sn-glycerol 3-phosphate to form 1-acyl-sn-glycerol 3-phosphate (lysophosphatidic acid or LPA). The next three steps are localized to the endoplasmic reticulum membrane. The enzyme 1-acyl-sn-glycerol-3-phosphate acyltransferase converts LPA into phosphatidic acid (1,2-diacyl-sn-glycerol 3-phosphate) by esterifying an acyl-group to the sn-2 position of the glycerol backbone. Next, magnesium-dependent phosphatidate phosphatase catalyzes the conversion of phosphatidic acid into diacylglycerol. Last, the enzyme diacylglycerol O-acyltransferase synthesizes triacylglycerol from diacylglycerol and a fatty acyl-CoA.

Proteins:
Glycerol-3-phosphate dehydrogenase [NAD(+)], cytoplasmic (GPD1, Q5EA88)

Metabolites:
Coenzyme A; DG(18:1(9Z)/22:5(4Z,7Z,10Z,13Z,16Z)/0:0); Dihydroxyacetone phosphate; Glycerol 3-phosphate; Gondoyl-CoA; Hydrogen Ion; LysoPA(18:1(9Z)/0:0); NAD; NADH; Oleoyl-CoA; Osbondoyl-CoA; PA(18:1(9Z)/22:5(4Z,7Z,10Z,13Z,16Z)); Phosphate; TG(18:1(9Z)/22:5(4Z,7Z,10Z,13Z,16Z)/20:1(11Z)); Water

Reactions among these elements:
1. Dihydroxyacetone phosphate + NADH => Glycerol 3-phosphate + NAD; catalyst: Glycerol-3-phosphate dehydrogenase [NAD(+)], cytoplasmic (GPD1)
2. Oleoyl-CoA + Glycerol 3-phosphate => Coenzyme A + LysoPA(18:1(9Z)/0:0); catalyst: Glycerol-3-phosphate acyltransferase (GNPAT), glycerol-3-phosphate acyltransferase
3. LysoPA(18:1(9Z)/0:0) + Osbondoyl-CoA => Coenzyme A + PA(18:1(9Z)/22:5(4Z,7Z,10Z,13Z,16Z)); catalyst: 1-Acyl-sn-glycerol-3-phosphate acyltransferase (AGPAT1)
4. PA(18:1(9Z)/22:5(4Z,7Z,10Z,13Z,16Z)) + Water => DG(18:1(9Z)/22:5(4Z,7Z,10Z,13Z,16Z)/0:0) + Phosphate; catalyst: Phosphatidate phosphatase
5. DG(18:1(9Z)/22:5(4Z,7Z,10Z,13Z,16Z)/0:0) + Gondoyl-CoA => TG(18:1(9Z)/22:5(4Z,7Z,10Z,13Z,16Z)/20:1(11Z)) + Coenzyme A; catalyst: Diacylglycerol O-acyltransferase

References:
PMID 16305752, PMID 16276094, PMID 11860120, PMID 19393038, PMID 11827942, PMID 12077321

Pathway: De Novo Triacylglycerol Biosynthesis TG(18:1(9Z)/22:5(4Z,7Z,10Z,13Z,16Z)/20:1(11Z)) (SMP0155189)